One subsystem of BV (cumbof/muODE), a genome-scale metabolic model of an organism or community that the file does not name: 15 reactions and 6 genes.

1. ATP:NAD+ 2'-phosphotransferase, EC 2.7.1.23
   ATP + NAD -> H+ + ADP + NADP  (cytosol)
   Genes: CP000139_1_492

2. NADPH:NAD+ oxidoreductase (B-specific), EC 7.1.1.1
   NAD + NADPH <-> NADH + NADP  (cytosol)

3. NADP+ 2'-phosphohydrolase, EC 3.1.3.2, 3.1.3.1
   H2O + NADP -> Phosphate + NAD  (cytosol)
   Genes: CP000139_1_1252 or CP000139_1_1502 or CP000139_1_1636 or CP000139_1_547

4. Riboflavin-5-phosphate phosphohydrolase (acid optimum), EC 3.1.3.2, 3.1.3.1
   H2O + FMN -> Phosphate + Riboflavin  (cytosol)
   Genes: CP000139_1_1252 or CP000139_1_1502 or CP000139_1_1636 or CP000139_1_547

5. Glycerone phosphate phosphohydrolase (alkaline optimum), EC 3.1.3.2, 3.1.3.1
   H2O + Glycerone-phosphate -> Phosphate + Glycerone  (cytosol)
   Genes: CP000139_1_1252 or CP000139_1_1502 or CP000139_1_1636 or CP000139_1_2594 or CP000139_1_547

6. thiamin monophosphate phosphohydrolase, EC 3.1.3.2, 3.1.3.1
   H2O + Thiamine phosphate -> Phosphate + Thiamin  (cytosol)
   Genes: CP000139_1_1252 or CP000139_1_1502 or CP000139_1_1636 or CP000139_1_2594 or CP000139_1_547

7. 4-Nitrophenyl phosphate phosphohydrolase, EC 3.1.3.2, 3.1.3.1
   H2O + 4-Nitrophenyl phosphate -> Phosphate + PNP  (cytosol)
   Genes: CP000139_1_1252 or CP000139_1_1502 or CP000139_1_1636 or CP000139_1_2594 or CP000139_1_547

8. 2-Amino-4-hydroxy-6-(erythro-1,2,3-trihydroxypropyl) dihydropteridine triphosphate phosphohydrolase (alkaline optimum), EC 3.1.3.2, 3.1.3.1
   3 H2O + 7,8-Dihydroneopterin 3'-triphosphate -> 2 H+ + 3 Phosphate + Dihydroneopterin  (cytosol)
   Genes: CP000139_1_1252 or CP000139_1_1502 or CP000139_1_1636 or CP000139_1_2594 or CP000139_1_547

9. NAD(P) transhydrogenase (periplasm), EC 7.1.1.1
   NADH [cytosol] + NADP [cytosol] + 2 H+ [extracellular space] -> 2 H+ [cytosol] + NAD [cytosol] + NADPH [cytosol]

10. NAD kinase (GTP), EC 2.7.1.23
   NAD + GTP -> H+ + NADP + GDP  (cytosol)
   Genes: CP000139_1_492

11. NAD kinase (dATP), EC 2.7.1.23
   NAD + dATP -> H+ + NADP + dADP  (cytosol)
   Genes: CP000139_1_492

12. NAD kinase (dGTP), EC 2.7.1.23
   NAD + dGTP -> H+ + NADP + dGDP  (cytosol)
   Genes: CP000139_1_492

13. NAD kinase (dCTP), EC 2.7.1.23
   NAD + dCTP -> H+ + NADP + dCDP  (cytosol)
   Genes: CP000139_1_492

14. NAD kinase (dTTP), EC 2.7.1.23
   NAD + TTP -> H+ + NADP + dTDP  (cytosol)
   Genes: CP000139_1_492

15. alkaline phosphatase, EC 3.1.3.2, 3.1.3.1
   H2O + ethylphosphate -> Phosphate + Ethanol  (cytosol)
   Genes: CP000139_1_1252 or CP000139_1_1502 or CP000139_1_1636 or CP000139_1_2594 or CP000139_1_547

Subsystem: NAD phosphorylation and dephosphorylation